A KEGG organism pathway
Organism: Haemophilus influenzae 723 (Prokaryotes > Bacteria > other Gammaproteobacteria > Haemophilus)
Derived from the reference map by orthology, which does not show that the pathway is active here.

## Genes
  secY (NTHI723_00812): Protein translocase subunit protein [K03076]
  secE (NTHI723_00985): Preprotein translocase subunit SecE [K03073]
  secG (NTHI723_01244): Preprotein translocase band 1 subunit [K03075]
  secD (NTHI723_01458): Protein translocase subunit protein [K03072]
  secF (NTHI723_01459): Protein translocase subunit protein [K03074]
  NTHI723_01457: hypothetical protein [K03210]
  yidC (NTHI723_00614): Oxa1Ec [K03217]
  secA (NTHI723_00707): Protein translocase subunit protein [K03070; EC 7.4.2.8]
  secB (NTHI723_00920): Protein-export protein secB [K03071]
  ffh (NTHI723_01603): p48 [K03106; EC 3.6.5.4]
  ftsY (NTHI723_00842): Cell division protein FtsY [K03110]
  tatA (NTHI723_01518): Sec-independent protein translocase protein TatA [K03116]
  tatB (NTHI723_01517): Sec-independent protein translocase protein TatB [K03117]
  tatC (NTHI723_01516): Sec-independent protein translocase protein TatC [K03118]
  lepB (NTHI723_01702): Signal peptidase I [K03100; EC 3.4.21.89]
  lspA (NTHI723_00610): Lipoprotein signal peptidase [K03101; EC 3.4.23.36]

This pathway is Protein export - Haemophilus influenzae 723.
KEGG pathway hix03060
Class: Genetic Information Processing > Folding, sorting and degradation

The protein export is the active transport of proteins from the cytoplasm to the exterior of the cell, or to the periplasmic compartment in Gram-negative bacteria. The sec dependent pathway is the general protein export system that transports newly synthesized proteins into or across the cell membrane. The translocation channel is formed from a conserved trimeric membrane protein complex, called the Sec61/SecY complex. The twin-arginine translocation (Tat) pathway is another protein transport system that transports folded proteins in bacteria, archaea, and chloroplasts. Many Tat systems comprise three functionally different membrane proteins, TatA, TatB, and TatC, but TatA and TatE seem to have overlapping functions, with TatA having by far the more important role.
